Aminobenzoate degradation in Clostridium bolteae 90B7
Subsystem of AGORA2 Clostridium bolteae 90B7, a genome-scale metabolic model of Clostridium bolteae 90B7, version 2.01. It holds 4 reactions and 5 genes.

1. 4 hydroxybenzoate carboxy lyase phenol forming (4HBZCL)
   4-hydroxybenzoate + H+ ⇌ CO2 + Phenol  (cytosol)
   Genes: HMPREF1096_RS17785 or WP_002567783.1
   MetaNetX MNXR7063

2. 4-Nitrophenyl phosphate phosphohydrolase (4NTPPH2), EC 3.1.3.1, 3.1.3.2, 3.1.3.41
   4-nitrophenyl phosphate(2-) + H2O → H+ + phosphate + 4-Hydroxynitrobenzene, p-Nitrophenol  (cytosol)
   Genes: WP_002564879.1
   MetaNetX MNXR6332

3. Dihydrophloroglucinol hydrolase (DHPGH)
   Dihydrophloroglucinol + H2O ⇌ 3-Hydroxy-5-oxohexanoate + H+  (cytosol)
   Genes: HMPREF1096_RS15260

4. Mandelonitrile benzaldehyde-lyase (MNBZALDL)
   Benzaldehyde cyanohydrin ⇌ Benzaldehyde + hydrogen cyanide  (cytosol)
   Genes: WP_002565560.1

Genes: HMPREF1096_RS17785, WP_002567783.1, WP_002564879.1, HMPREF1096_RS15260, WP_002565560.1